1512.0 (lanl/friendlyNets): Streptomycin biosynthesis
Organism: [Clostridium] symbiosum
6 reactions and 10 genes.
The model file names no subsystems; reactions are grouped by the subsystem or pathway that their identifiers have in BiGG, VMH, KEGG or MetaCyc, so a group may be only a fragment of its pathway.

1. myo-Inositol:NAD+ 2-oxidoreductase, EC 1.1.1.18
   L-Inositol + NAD ⇌ 2-Inosose + NADH + H+  (cytosol)
   Genes: BDF26528.1 or BDF23562.1 or BDF25567.1

2. dTTP:alpha-D-glucose-1-phosphate thymidylyltransferase, EC 2.7.7.24
   Glucose-1-phosphate + TTP → PPi + dTDPglucose  (cytosol)
   Genes: BDF22811.1

3. dTDPglucose 4,6-hydro-lyase, EC 4.2.1.46
   dTDPglucose → H2O + dTDP-4-oxo-6-deoxy-D-glucose  (cytosol)
   Genes: BDF24872.1 or BDF26019.1 or BDF22812.1

4. dTDP-4-dehydro-6-deoxy-D-glucose 3,5-epimerase, EC 5.1.3.13
   dTDP-4-oxo-6-deoxy-D-glucose ⇌ dTDP-4-oxo-L-rhamnose  (cytosol)
   Genes: BDF26134.1

5. dTDP-6-deoxy-L-mannose:NADP+ 4-oxidoreductase, EC 1.1.1.133
   dTDP-rhamnose + NADP ⇌ NADPH + H+ + dTDP-4-oxo-L-rhamnose  (cytosol)
   Genes: BDF22813.1

6. ATP:D-glucose 6-phosphotransferase, EC 2.7.1.1, 2.7.1.2
   ATP + D-Glucose → ADP + H+ + D-glucose-6-phosphate  (cytosol)
   Genes: BDF22235.1

Genes: BDF26134.1, BDF24872.1, BDF26019.1, BDF22812.1, BDF26528.1, BDF23562.1, BDF25567.1, BDF22811.1, BDF22235.1, BDF22813.1